Tropane, piperidine and pyridine alkaloid biosynthesis in Sanguibacter keddieii (strain ATCC 51767 / DSM 10542 / NCFB 3025 / ST-74)
Subsystem of Path2Models BMID000000141078, a genome-scale metabolic model of Sanguibacter keddieii (strain ATCC 51767 / DSM 10542 / NCFB 3025 / ST-74). It holds 2 reactions and 2 genes.
The model assigns no subsystems; reactions are grouped by the KEGG pathway of their KEGG reaction, so a group may be only a fragment of its pathway. Arrows are two-way because the pipeline did not curate directions.

1. L-Phenylalanine:2-oxoglutarate aminotransferase (MNXR32168_i), EC 2.6.1.1, 2.6.1.24, 2.6.1.42, 2.6.1.5, 2.6.1.57, 2.6.1.58, 2.6.1.60, 2.6.1.7, 2.6.1.9
   2-oxoglutarate + L-phenylalanine <=> keto-phenylpyruvate + L-glutamate  (intracellular)
   Genes: Sked_22550 or Sked_35930

2. L-phenylalanine:pyruvate aminotransferase (MNXR8072_i), EC 2.6.1.58
   pyruvate + L-phenylalanine <=> keto-phenylpyruvate + L-alanine zwitterion  (intracellular)
   Genes: Sked_22550 or Sked_35930